Microbial metabolism in diverse environments - Acetobacter pasteurianus IFO 3283-03 (part 1 of 2)
KEGG pathway apf01120
Organism: Acetobacter pasteurianus IFO 3283-03 (Prokaryotes > Bacteria > Alphaproteobacteria > Acetobacter)
Derived from the reference map by orthology, which does not show that the pathway is active here.
Class: Pathway map

Pentose phosphate pathway (Pentose phosphate cycle) (module M00004, complete in this genome)
1) beta-D-Glucose 6-phosphate <=> D-Glucono-1,5-lactone 6-phosphate. beta-D-Glucose 6-phosphate + NADP+ <=> D-Glucono-1,5-lactone 6-phosphate + NADPH + H+ (R02736, EC 1.1.1.363, 1.1.1.49). Catalysed by glucose-6-phosphate 1-dehydrogenase: APA03_18870. Alternatively: beta-D-Glucose 6-phosphate + NAD+ <=> D-Glucono-1,5-lactone 6-phosphate + NADH + H+ (R10907, EC 1.1.1.363). Catalysed by glucose-6-phosphate 1-dehydrogenase: APA03_18870.
2) D-Glucono-1,5-lactone 6-phosphate <=> 6-Phospho-D-gluconate. D-Glucono-1,5-lactone 6-phosphate + H2O <=> 6-Phospho-D-gluconate (R02035, EC 3.1.1.31). Catalysed by 6-phosphogluconolactonase: APA03_23150; 6-phosphogluconolactonase: APA03_11250.
3) 6-Phospho-D-gluconate <=> D-Ribulose 5-phosphate. 6-Phospho-D-gluconate + NADP+ <=> D-Ribulose 5-phosphate + CO2 + NADPH + H+ (R01528, EC 1.1.1.44). Catalysed by 6-phosphogluconate dehydrogenase: APA03_23130. Alternatively: 6-Phospho-D-gluconate + NAD+ <=> D-Ribulose 5-phosphate + CO2 + NADH + H+ (R10221, EC 1.1.1.343). Catalysed by 6-phosphogluconate dehydrogenase: APA03_23130.
4) D-Ribulose 5-phosphate <=> D-Xylulose 5-phosphate (R01529, EC 5.1.3.1). Catalysed by ribulose-phosphate 3-epimerase: APA03_08750.
5) From the product of step 3: D-Ribulose 5-phosphate <=> D-Ribose 5-phosphate. D-Ribose 5-phosphate <=> D-Ribulose 5-phosphate (R01056, EC 5.3.1.6). Catalysed by ribose 5-phosphate isomerase A: APA03_23160.
6) D-Ribose 5-phosphate + D-Xylulose 5-phosphate <=> Sedoheptulose 7-phosphate + D-Glyceraldehyde 3-phosphate. Sedoheptulose 7-phosphate + D-Glyceraldehyde 3-phosphate <=> D-Ribose 5-phosphate + D-Xylulose 5-phosphate (R01641, EC 2.2.1.1). Catalysed by transketolase: APA03_00390, APA03_23110.
7) Sedoheptulose 7-phosphate + D-Glyceraldehyde 3-phosphate <=> D-Erythrose 4-phosphate + D-Fructose 6-phosphate (R08575, EC 2.2.1.2). Catalysed by transaldolase / glucose-6-phosphate isomerase: APA03_23120.
8) D-Erythrose 4-phosphate + D-Xylulose 5-phosphate <=> D-Fructose 6-phosphate + D-Glyceraldehyde 3-phosphate. D-Fructose 6-phosphate + D-Glyceraldehyde 3-phosphate <=> D-Erythrose 4-phosphate + D-Xylulose 5-phosphate (R01067, EC 2.2.1.1). Catalysed by transketolase: APA03_00390, APA03_23110.
9) D-Fructose 6-phosphate <=> alpha-D-Glucose 6-phosphate. alpha-D-Glucose 6-phosphate <=> D-Fructose 6-phosphate (R13199, EC 5.3.1.9). Catalysed by transaldolase / glucose-6-phosphate isomerase: APA03_23120.
10) alpha-D-Glucose 6-phosphate <=> beta-D-Glucose 6-phosphate (R02739, EC 5.3.1.9). Catalysed by transaldolase / glucose-6-phosphate isomerase: APA03_23120.

Nicotinate degradation, nicotinate => fumarate (module M00622, complete in this genome)
1) Nicotinate <=> 6-Hydroxynicotinate. Nicotinate + H2O + 2 Ferricytochrome <=> 6-Hydroxynicotinate + 2 Ferrocytochrome + 2 H+ (R09473, EC 1.17.2.1). Catalysed by nicotinate dehydrogenase subunit A: APA03_23780; nicotinate dehydrogenase subunit B: APA03_23770.
2) 6-Hydroxynicotinate <=> 2,5-Dihydroxypyridine. 6-Hydroxynicotinate + NADH + Oxygen + H+ <=> 2,5-Dihydroxypyridine + NAD+ + CO2 + H2O (R08764, EC 1.14.13.114). Catalysed by 6-hydroxynicotinate 3-monooxygenase: APA03_23790.
3) 2,5-Dihydroxypyridine <=> N-Formylmaleamic acid. 2,5-Dihydroxypyridine + Oxygen <=> N-Formylmaleamic acid (R09125, EC 1.13.11.9). Catalysed by 2,5-dihydroxypyridine 5,6-dioxygenase: APA03_23760.
4) N-Formylmaleamic acid <=> Maleamate. N-Formylmaleamic acid + H2O <=> Maleamate + Formate (R09126, EC 3.5.1.106). Catalysed by N-formylmaleamate deformylase: APA03_23740.
5) Maleamate <=> Maleic acid. Maleic acid + Ammonia <=> Maleamate + H2O (R03540, EC 3.5.1.107). Catalysed by maleamate amidohydrolase: APA03_23750.
6) Maleic acid <=> Fumarate (R01087, EC 5.2.1.1). Catalysed by maleate isomerase: APA03_23730.

Methylcitrate cycle (module M00982, complete in this genome)
1) Oxaloacetate + Propanoyl-CoA <=> 2-Methylcitrate. 2-Methylcitrate + CoA <=> Propanoyl-CoA + Oxaloacetate + H2O (R00931, EC 2.3.3.5). Catalysed by 2-methylcitrate synthase: APA03_03600.
2) 2-Methylcitrate <=> 2-Methyl-trans-aconitate. Reaction R11263. No gene is listed for this step.
3) 2-Methyl-trans-aconitate <=> (Z)-But-2-ene-1,2,3-tricarboxylate. Reaction R11264. No gene is listed for this step.
- Alternative to steps 2-3: 2-Methylcitrate <=> (Z)-But-2-ene-1,2,3-tricarboxylate. 2-Methylcitrate <=> (Z)-But-2-ene-1,2,3-tricarboxylate + H2O (R04424, EC 4.2.1.79). Catalysed by 2-methylcitrate dehydratase: APA03_03590.
4) (Z)-But-2-ene-1,2,3-tricarboxylate <=> (2S,3R)-3-Hydroxybutane-1,2,3-tricarboxylate. (2S,3R)-3-Hydroxybutane-1,2,3-tricarboxylate <=> (Z)-But-2-ene-1,2,3-tricarboxylate + H2O (R04425, EC 4.2.1.99). Catalysed by aconitate hydratase A / 2-methylisocitrate dehydratase: APA03_25120.
5) (2S,3R)-3-Hydroxybutane-1,2,3-tricarboxylate <=> Succinate. (2S,3R)-3-Hydroxybutane-1,2,3-tricarboxylate <=> Pyruvate + Succinate (R00409, EC 4.1.3.30). Catalysed by methylisocitrate lyase: APA03_03610.
6) Succinate <=> Fumarate. Quinone + Succinate <=> Hydroquinone + Fumarate (R02164, EC 1.3.5.1). Catalysed by succinate dehydrogenase flavoprotein subunit: APA03_00330; succinate dehydrogenase iron-sulfur subunit: APA03_00340; succinate dehydrogenase cytochrome b subunit: APA03_00310; succinate dehydrogenase membrane anchor subunit: APA03_00320.
7) Fumarate <=> (S)-Malate. (S)-Malate <=> Fumarate + H2O (R01082, EC 4.2.1.2). Catalysed by fumarate hydratase, class I: APA03_24940; fumarate hydratase, class II: APA03_14580.
8) (S)-Malate <=> Oxaloacetate. (S)-Malate + Quinone <=> Oxaloacetate + Hydroquinone (R00361, EC 1.1.5.4). Catalysed by malate dehydrogenase (quinone): APA03_11550.

Assimilatory sulfate reduction, sulfate => H2S (module M00176, complete in this genome)
1) Sulfate <=> Adenylyl sulfate. ATP + Sulfate <=> Diphosphate + Adenylyl sulfate (R00529, EC 2.7.7.4). Catalysed by bifunctional enzyme CysN/CysC: APA03_11630; sulfate adenylyltransferase subunit 2: APA03_11620.
2) Adenylyl sulfate <=> 3'-Phosphoadenylyl sulfate. ATP + Adenylyl sulfate <=> ADP + 3'-Phosphoadenylyl sulfate (R00509, EC 2.7.1.25). Catalysed by bifunctional enzyme CysN/CysC: APA03_11630.
3) 3'-Phosphoadenylyl sulfate <=> Sulfite. Thioredoxin + 3'-Phosphoadenylyl sulfate <=> Thioredoxin disulfide + Sulfite + Adenosine 3',5'-bisphosphate (R02021, EC 1.8.4.8). Catalysed by phosphoadenosine phosphosulfate reductase: APA03_11610.
4) Sulfite <=> Hydrogen sulfide. Hydrogen sulfide + 3 NADP+ + 3 H2O <=> Sulfite + 3 NADPH + 3 H+ (R00858, EC 1.8.1.2). Catalysed by sulfite reductase (NADPH) flavoprotein alpha-component: APA03_42070; sulfite reductase (NADPH) hemoprotein beta-component: APA03_11650.

Phosphate acetyltransferase-acetate kinase pathway, acetyl-CoA => acetate (module M00579, complete in this genome)
1) Acetyl-CoA <=> Acetyl phosphate. Acetyl-CoA + Orthophosphate <=> CoA + Acetyl phosphate (R00230, EC 2.3.1.8). Catalysed by phosphate acetyltransferase: APA03_14710.
2) Acetyl phosphate <=> Acetate. ATP + Acetate <=> ADP + Acetyl phosphate (R00315, EC 2.7.2.1). Catalysed by acetate kinase: APA03_14700.

CAM (Crassulacean acid metabolism), light (module M00169, complete in this genome)
1) (S)-Malate <=> Pyruvate + CO2. (S)-Malate + NADP+ <=> Pyruvate + CO2 + NADPH + H+ (R00216, EC 1.1.1.40). Catalysed by malate dehydrogenase (oxaloacetate-decarboxylating)(NADP+): APA03_01110.
2) Pyruvate <=> Phosphoenolpyruvate. ATP + Pyruvate + Orthophosphate <=> AMP + Phosphoenolpyruvate + Diphosphate (R00206, EC 2.7.9.1). Catalysed by pyruvate, orthophosphate dikinase: APA03_19100.

Reductive pentose phosphate cycle (Calvin cycle) (module M00165, partly present)
1) CO2 + D-Ribulose 1,5-bisphosphate <=> 3-Phospho-D-glycerate. Reaction R00024. No gene is listed for this step.
2) 3-Phospho-D-glycerate <=> 3-Phospho-D-glyceroyl phosphate. ATP + 3-Phospho-D-glycerate <=> ADP + 3-Phospho-D-glyceroyl phosphate (R01512, EC 2.7.2.3). Catalysed by phosphoglycerate kinase: APA03_00370.
3) 3-Phospho-D-glyceroyl phosphate <=> D-Glyceraldehyde 3-phosphate. D-Glyceraldehyde 3-phosphate + Orthophosphate + NAD+ <=> 3-Phospho-D-glyceroyl phosphate + NADH + H+ (R01061, EC 1.2.1.12). Catalysed by glyceraldehyde 3-phosphate dehydrogenase (phosphorylating): APA03_00380.
4) D-Glyceraldehyde 3-phosphate <=> Glycerone phosphate (R01015, EC 5.3.1.1). Catalysed by triosephosphate isomerase (TIM): APA03_12250.
5) D-Glyceraldehyde 3-phosphate + Glycerone phosphate <=> D-Fructose 1,6-bisphosphate. D-Fructose 1,6-bisphosphate <=> Glycerone phosphate + D-Glyceraldehyde 3-phosphate (R01068, EC 4.1.2.13). Catalysed by fructose-bisphosphate aldolase, class I: APA03_02600.
6) D-Fructose 1,6-bisphosphate <=> D-Fructose 6-phosphate. D-Fructose 1,6-bisphosphate + H2O <=> D-Fructose 6-phosphate + Orthophosphate (R00762, EC 3.1.3.11). Catalysed by fructose-1,6-bisphosphatase II / sedoheptulose-1,7-bisphosphatase: APA03_21350.
7) D-Fructose 6-phosphate + D-Glyceraldehyde 3-phosphate <=> D-Erythrose 4-phosphate + D-Xylulose 5-phosphate. Reaction R01067 (APA03_00390, APA03_23110), as in step 8 of module M00004.
8) D-Erythrose 4-phosphate + Glycerone phosphate <=> Sedoheptulose 1,7-bisphosphate. Sedoheptulose 1,7-bisphosphate <=> Glycerone phosphate + D-Erythrose 4-phosphate (R01829, EC 4.1.2.13). Catalysed by fructose-bisphosphate aldolase, class I: APA03_02600.
9) From the product of step 7: D-Erythrose 4-phosphate + D-Fructose 6-phosphate <=> Sedoheptulose 7-phosphate + D-Glyceraldehyde 3-phosphate. Reaction R08575 (APA03_23120), as in step 7 of module M00004.
10) From the product of step 8: Sedoheptulose 1,7-bisphosphate <=> Sedoheptulose 7-phosphate. Sedoheptulose 1,7-bisphosphate + H2O <=> Sedoheptulose 7-phosphate + Orthophosphate (R01845, EC 3.1.3.11, 3.1.3.37). Catalysed by fructose-1,6-bisphosphatase II / sedoheptulose-1,7-bisphosphatase: APA03_21350.
11) Sedoheptulose 7-phosphate + D-Glyceraldehyde 3-phosphate <=> D-Ribose 5-phosphate + D-Xylulose 5-phosphate. Reaction R01641 (APA03_00390, APA03_23110), as in step 6 of module M00004.
12) D-Ribose 5-phosphate <=> D-Ribulose 5-phosphate. Reaction R01056 (APA03_23160), as in step 5 of module M00004.
13) From the product of step 11: D-Xylulose 5-phosphate <=> D-Ribulose 5-phosphate. Reaction R01529 (APA03_08750), as in step 4 of module M00004.
14) D-Ribulose 5-phosphate <=> D-Ribulose 1,5-bisphosphate. Reaction R01523. No gene is listed for this step.

Reductive citrate cycle (Arnon-Buchanan cycle) (module M00173, partly present)
1) Acetyl-CoA <=> Pyruvate. 2 Reduced ferredoxin + Acetyl-CoA + CO2 + 2 H+ <=> 2 Oxidized ferredoxin + Pyruvate + CoA (R01196, EC 1.2.7.1). Catalysed by pyruvate-ferredoxin/flavodoxin oxidoreductase: APA03_14730. Alternatively: Pyruvate + CoA + Oxidized flavodoxin <=> Acetyl-CoA + CO2 + Reduced flavodoxin (R10866, EC 1.2.8.1). Catalysed by pyruvate-ferredoxin/flavodoxin oxidoreductase: APA03_14730.
2) Pyruvate <=> Phosphoenolpyruvate. Reaction R00206 (APA03_19100), as in step 2 of module M00169.
3) Phosphoenolpyruvate <=> Oxaloacetate. Orthophosphate + Oxaloacetate <=> H2O + Phosphoenolpyruvate + CO2 (R00345, EC 4.1.1.31). Catalysed by phosphoenolpyruvate carboxylase: APA03_16650.
4) Oxaloacetate <=> (S)-Malate. Reaction R00342. No gene is listed for this step.
5) (S)-Malate <=> Fumarate. Reaction R01082 (APA03_24940, APA03_14580), as in step 7 of module M00982.
6) Fumarate <=> Succinate. Reaction R02164 (APA03_00330, APA03_00340, APA03_00310, APA03_00320), as in step 6 of module M00982.
7) Succinate <=> Succinyl-CoA. Reaction R00405. No gene is listed for this step.
8) Succinyl-CoA <=> 2-Oxoglutarate. Reaction R01197. No gene is listed for this step.
9) 2-Oxoglutarate <=> Isocitrate. Isocitrate + NADP+ <=> 2-Oxoglutarate + CO2 + NADPH + H+ (R00267, EC 1.1.1.42). Catalysed by isocitrate dehydrogenase: APA03_06250.
10) Isocitrate <=> cis-Aconitate. Isocitrate <=> cis-Aconitate + H2O (R01900, EC 4.2.1.3). Catalysed by aconitate hydratase A / 2-methylisocitrate dehydratase: APA03_25120.
11) cis-Aconitate <=> Citrate. Citrate <=> cis-Aconitate + H2O (R01325, EC 4.2.1.3). Catalysed by aconitate hydratase A / 2-methylisocitrate dehydratase: APA03_25120.
12) Citrate <=> (3S)-Citryl-CoA. Reaction R01322. No gene is listed for this step.
13) (3S)-Citryl-CoA <=> Oxaloacetate + Acetyl-CoA. Reaction R00354. No gene is listed for this step.

Further reactions
- Acetyl-CoA <=> Malonyl-CoA. ATP + Acetyl-CoA + HCO3- <=> ADP + Orthophosphate + Malonyl-CoA (R00742, EC 6.4.1.2). Catalysed by acetyl-CoA carboxylase, biotin carboxylase subunit: APA03_20730, APA03_25210; acetyl-CoA carboxylase carboxyl transferase subunit alpha: APA03_07900; acetyl-CoA carboxylase carboxyl transferase subunit beta: APA03_26080; acetyl-CoA carboxylase biotin carboxyl carrier protein: APA03_20720, APA03_20740, APA03_25200.
- Propenoyl-CoA <=> Propanoyl-CoA. Propanoyl-CoA + NADP+ <=> Propenoyl-CoA + NADPH + H+ (R00919, EC 1.3.1.-). Catalysed by acrylyl-CoA reductase (NADPH): APA03_03250.
- Oxaloacetate + Acetyl-CoA <=> Citrate. Citrate + CoA <=> Acetyl-CoA + H2O + Oxaloacetate (R00351, EC 2.3.3.1, 2.3.3.5). Catalysed by citrate synthase: APA03_10670; 2-methylcitrate synthase: APA03_03600.
- Isocitrate <=> Oxalosuccinate. Isocitrate + NADP+ <=> Oxalosuccinate + NADPH + H+ (R01899, EC 1.1.1.42). Catalysed by isocitrate dehydrogenase: APA03_06250.
- Oxalosuccinate <=> 2-Oxoglutarate. Oxalosuccinate <=> 2-Oxoglutarate + CO2 (R00268, EC 1.1.1.42). Catalysed by isocitrate dehydrogenase: APA03_06250.
- 2-Oxoglutarate <=> L-Glutamate. L-Glutamate + NADP+ + H2O <=> 2-Oxoglutarate + Ammonia + NADPH + H+ (R00248, EC 1.4.1.13). Catalysed by glutamate synthase (NADPH) large chain: APA03_19810; glutamate synthase (NADPH) small chain: APA03_19820.
- 5-Aminopentanoate <=> 5-Oxopentanoate. 5-Aminopentanoate + 2-Oxoglutarate <=> 5-Oxopentanoate + L-Glutamate (R02274, EC 2.6.1.48). Catalysed by 4-aminobutyrate aminotransferase / (S)-3-amino-2-methylpropionate transaminase / 5-aminovalerate transaminase: APA03_25330.
- 5-Oxopentanoate <=> Glutarate. 5-Oxopentanoate + NAD+ + H2O <=> Glutarate + NADH + H+ (R02401, EC 1.2.1.20). Catalysed by succinate-semialdehyde dehydrogenase / glutarate-semialdehyde dehydrogenase: APA03_00240, APA03_13150, APA03_20540, APA03_22400, APA03_40440.
- Delta1-Piperideine-2-carboxylate <=> L-Pipecolate. L-Pipecolate + NADP+ <=> Delta1-Piperideine-2-carboxylate + NADPH + H+ (R02203, EC 1.5.1.1). Catalysed by 1-piperideine-2-carboxylate/1-pyrroline-2-carboxylate reductase [NAD(P)H]: APA03_08140.
- Glycine <=> L-Serine. 5,10-Methylenetetrahydrofolate + Glycine + H2O <=> Tetrahydrofolate + L-Serine (R00945, EC 2.1.2.1). Catalysed by glycine hydroxymethyltransferase: APA03_19360.
- D-Glycerate <=> 2-Phospho-D-glycerate. D-Glycerate + ATP <=> 2-Phospho-D-glycerate + ADP (R08572, EC 2.7.1.165). Catalysed by glycerate 2-kinase: APA03_00840, APA03_05700.
- 2-Phospho-D-glycerate <=> Phosphoenolpyruvate. 2-Phospho-D-glycerate <=> Phosphoenolpyruvate + H2O (R00658, EC 4.2.1.11). Catalysed by enolase 1/2/3: APA03_10980.
- Acetate <=> Acetyl-CoA. ATP + Acetate + CoA <=> AMP + Diphosphate + Acetyl-CoA (R00235, EC 6.2.1.1). Catalysed by acetyl-CoA synthetase: APA03_03620, APA03_07080.
- 10-Formyltetrahydrofolate <=> 5,10-Methenyltetrahydrofolate. 5,10-Methenyltetrahydrofolate + H2O <=> 10-Formyltetrahydrofolate + H+ (R01655, EC 3.5.4.9). Catalysed by methylenetetrahydrofolate dehydrogenase (NADP+) / methenyltetrahydrofolate cyclohydrolase: APA03_02250.
- 5,10-Methenyltetrahydrofolate <=> 5,10-Methylenetetrahydrofolate. 5,10-Methylenetetrahydrofolate + NADP+ <=> 5,10-Methenyltetrahydrofolate + NADPH (R01220, EC 1.5.1.5). Catalysed by methylenetetrahydrofolate dehydrogenase (NADP+) / methenyltetrahydrofolate cyclohydrolase: APA03_02250.
- 5-Aminopentanal <=> 5-Aminopentanoate. 5-Aminopentanal + NAD+ + H2O <=> 5-Aminopentanoate + NADH + H+ (R12215, EC 1.2.1.19). Catalysed by aminobutyraldehyde dehydrogenase: APA03_22210.
- L-Aspartate <=> 4-Phospho-L-aspartate. ATP + L-Aspartate <=> ADP + 4-Phospho-L-aspartate (R00480, EC 2.7.2.4). Catalysed by aspartate kinase: APA03_11270.
- 4-Phospho-L-aspartate <=> L-Aspartate 4-semialdehyde. L-Aspartate 4-semialdehyde + Orthophosphate + NADP+ <=> 4-Phospho-L-aspartate + NADPH + H+ (R02291, EC 1.2.1.11). Catalysed by aspartate-semialdehyde dehydrogenase: APA03_00300.
- 3-Oxopropanoate <=> Acetyl-CoA. 3-Oxopropanoate + CoA + NAD+ <=> Acetyl-CoA + CO2 + NADH + H+ (R00705, EC 1.2.1.18, 1.2.1.27). Catalysed by malonate-semialdehyde dehydrogenase (acetylating) / methylmalonate-semialdehyde dehydrogenase: APA03_13920.
- 3-Oxopropanoate <=> Acetyl-CoA. 3-Oxopropanoate + CoA + NADP+ <=> Acetyl-CoA + CO2 + NADPH + H+ (R00706, EC 1.2.1.18). Catalysed by malonate-semialdehyde dehydrogenase (acetylating) / methylmalonate-semialdehyde dehydrogenase: APA03_13920.
- Nitrite <=> Ammonia. Ammonia + 3 NAD+ + 2 H2O <=> Nitrite + 3 NADH + 3 H+ (R00787, EC 1.7.1.15). Catalysed by nitrite reductase (NADH) large subunit: APA03_42110.
- Acetaldehyde <=> Acetate. Acetaldehyde + NAD+ + H2O <=> Acetate + NADH + H+ (R00710, EC 1.2.1.3). Catalysed by aldehyde dehydrogenase (NAD+): APA03_20430.
- Glycolaldehyde <=> Glycolate. Glycolaldehyde + NAD+ + H2O <=> Glycolate + NADH + H+ (R01333, EC 1.2.1.21). Catalysed by lactaldehyde dehydrogenase / glycolaldehyde dehydrogenase: APA03_04640.
- Succinate <=> Succinyl-CoA. Succinyl-CoA + Acetate <=> Acetyl-CoA + Succinate (R10343, EC 2.8.3.18). Catalysed by succinyl-CoA:acetate CoA-transferase: APA03_10710.
- Pyruvate <=> Phosphoenolpyruvate. ATP + Pyruvate <=> ADP + Phosphoenolpyruvate (R00200, EC 2.7.1.40). Catalysed by pyruvate kinase: APA03_06160.
- Pyruvate <=> Acetyl-CoA. Pyruvate + CoA + NAD+ <=> Acetyl-CoA + CO2 + NADH + H+ (R00209, EC 1.2.1.104). Catalysed by pyruvate dehydrogenase E1 component subunit alpha: APA03_12180; pyruvate dehydrogenase E1 component subunit beta: APA03_12170; dihydrolipoyl dehydrogenase: APA03_07680, APA03_12150; pyruvate dehydrogenase E2 component (dihydrolipoyllysine-residue acetyltransferase): APA03_05960, APA03_12160.
- Pyruvate + Succinate semialdehyde <=> 2,4-Dihydroxyhept-2-enedioate. Succinate semialdehyde + Pyruvate <=> 2,4-Dihydroxyhept-2-enedioate (R01647, EC 4.1.2.52). Catalysed by 4-hydroxy-2-oxoheptanedioate aldolase: APA03_13850.
- Succinate semialdehyde <=> Succinate. Succinate semialdehyde + NAD+ + H2O <=> Succinate + NADH + H+ (R00713, EC 1.2.1.16). Catalysed by succinate-semialdehyde dehydrogenase / glutarate-semialdehyde dehydrogenase: APA03_00240, APA03_13150, APA03_20540, APA03_22400, APA03_40440.
- Succinate semialdehyde <=> Succinate. Succinate semialdehyde + NADP+ + H2O <=> Succinate + NADPH + H+ (R00714, EC 1.2.1.16, 1.2.1.79). Catalysed by succinate-semialdehyde dehydrogenase / glutarate-semialdehyde dehydrogenase: APA03_00240, APA03_13150, APA03_20540, APA03_22400, APA03_40440.
- L-Glutamate <=> L-Glutamine. 2 L-Glutamate + NADP+ <=> L-Glutamine + 2-Oxoglutarate + NADPH + H+ (R00114, EC 1.4.1.13). Catalysed by glutamate synthase (NADPH) large chain: APA03_19810; glutamate synthase (NADPH) small chain: APA03_19820.
- 2-Oxoglutarate <=> Succinyl-CoA. 2-Oxoglutarate + CoA + NAD+ <=> Succinyl-CoA + CO2 + NADH + H+ (R08549, EC 1.2.1.105). Catalysed by 2-oxoglutarate dehydrogenase E1 component: APA03_07660; dihydrolipoyl dehydrogenase: APA03_07680, APA03_12150; 2-oxoglutarate dehydrogenase E2 component (dihydrolipoamide succinyltransferase): APA03_07670.
- 4-Aminobutanoate <=> Succinate semialdehyde. 4-Aminobutanoate + 2-Oxoglutarate <=> Succinate semialdehyde + L-Glutamate (R01648, EC 2.6.1.19). Catalysed by 4-aminobutyrate aminotransferase / (S)-3-amino-2-methylpropionate transaminase / 5-aminovalerate transaminase: APA03_25330.
- L-Glutamate <=> L-Glutamyl-tRNA(Glu). tRNA(Glu) + L-Glutamate + ATP <=> L-Glutamyl-tRNA(Glu) + Diphosphate + AMP (R05578, EC 6.1.1.17). Catalysed by glutamyl-tRNA synthetase: APA03_07620, APA03_19180.
- 5-Aminolevulinate <=> Porphobilinogen. 2 5-Aminolevulinate <=> Porphobilinogen + 2 H2O (R00036, EC 4.2.1.24). Catalysed by porphobilinogen synthase: APA03_19380.
- Porphobilinogen <=> Hydroxymethylbilane. 4 Porphobilinogen + H2O <=> Hydroxymethylbilane + 4 Ammonia (R00084, EC 2.5.1.61). Catalysed by hydroxymethylbilane synthase: APA03_07970.
